One subsystem of KBase model GCF_001682385.1, a genome-scale metabolic model of Azoarcus olearius: 35 reactions and 25 genes.
The model file names no subsystems; reactions are grouped by the subsystem or pathway that their identifiers have in BiGG, VMH, KEGG or MetaCyc, so a group may be only a fragment of its pathway.

reaction | equation | compartment | EC | gene rule | PMID
Uroporphyrinogen I carboxy-lyase | 4 H+ + UroporphyrinogenI <-> 4 CO2 + CoproporphyrinogenI | cytosol | 4.1.1.37 | dqs_RS20295 | -
cobalt-precorrin-4 methyltransferase | S-Adenosyl-L-methionine + Cobalt-precorrin 4 <-> S-Adenosyl-homocysteine + H+ + Cobalt-precorrin 5 | cytosol | 2.1.1.133 | dqs_RS18110 | -
S-Adenosyl-L-methionine:precorrin-4 C20-methyltransferase | S-Adenosyl-L-methionine + Precorrin 2 <-> S-Adenosyl-homocysteine + H+ + Precorrin 3A | cytosol | 2.1.1.130 | dqs_RS18135 | -
S-adenosyl-L-methionine:precorrin-4 C11 methyltransferase | S-Adenosyl-L-methionine + Precorrin 4 <-> S-Adenosyl-homocysteine + H+ + Precorrin 5 | cytosol | 2.1.1.133 | dqs_RS18110 | -
5-aminolevulinate hydro-lyase (adding 5-aminolevulinate and cyclizing; porphobilinogen-forming) | 2 5-Aminolevulinate -> 2 H2O + H+ + Porphobilinogen | cytosol | 4.2.1.24 | dqs_RS14590 | -
porphobilinogen:(4-[2-carboxyethyl]-3-[carboxymethyl]pyrrol-2-yl)methyltransferase (hydrolysing) | H2O + 4 Porphobilinogen -> 4 NH3 + Hydroxymethylbilane | cytosol | 2.5.1.61, 4.3.1.8 | dqs_RS05385 | -
Hydroxymethylbilane hydro-lyase(cyclizing) | Hydroxymethylbilane <-> H2O + UroporphyrinogenIII | cytosol | 4.2.1.75 | dqs_RS05390 | -
Uroporphyrinogen-III carboxy-lyase | 4 H+ + UroporphyrinogenIII <-> 4 CO2 + CoproporphyrinogenIII | cytosol | 4.1.1.37 | dqs_RS20295 | -
coproporphyrinogen-III:S-adenosyl-L-methionine oxidoreductase(decarboxylating) | 2 S-Adenosyl-L-methionine + CoproporphyrinogenIII <-> 2 CO2 + 2 L-Methionine + ProtoporphyrinogenIX + 2 5'-Deoxyadenosine | cytosol | 1.3.98.3, 1.3.99.22 | dqs_RS07230 | -
Coproporphyrinogen:oxygen oxidoreductase(decarboxylating) | O2 + 2 H+ + CoproporphyrinogenIII <-> 2 H2O + 2 CO2 + ProtoporphyrinogenIX | cytosol | 1.3.3.3 | dqs_RS14965 | -
Protoporphyrinogen-IX:oxygen oxidoreductase | 3 O2 + 2 ProtoporphyrinogenIX -> 6 H2O + 2 Protoporphyrin | cytosol | 1.3.3.4 | - | -
protoheme ferro-lyase (protoporphyrin-forming) | Protoporphyrin + Fe2+ <-> Heme + 2 H+ | cytosol | 4.99.1.1 | dqs_RS13515 | -
protoheme IX farnesyltransferase | H2O + Heme + Farnesyldiphosphate <-> PPi + H+ + hemeO | cytosol | 2.5.1.- | dqs_RS16920 | -
L-threonine-O-3-phosphate carboxy-lyase | H+ + L-Threonine phosphate -> CO2 + (R)-1-Aminopropan-2-yl phosphate | cytosol | 4.1.1.81 | dqs_RS18060 | -
adenosylcobyric acid:(R)-1-aminopropan-2-yl phosphate ligase | ATP + (R)-1-Aminopropan-2-yl phosphate + Adenosylcobyric acid <-> ADP + Phosphate + H+ + Adenosyl cobinamide phosphate | cytosol | 6.3.1.10 | dqs_RS18055 | -
Adenosyl cobinamide kinase | ATP + Adenosyl cobinamide <-> ADP + H+ + Adenosyl cobinamide phosphate | cytosol | 2.7.1.156 | dqs_RS18250 | -
Adenosyl cobinamide phosphate guanyltransferase | GTP + Adenosyl cobinamide phosphate <-> PPi + H+ + Adenosylcobinamide-GDP | cytosol | 2.7.7.62 | dqs_RS18250 | -
Adenosylcobalamin 5'-phosphate synthase | alpha-Ribazole + Adenosylcobinamide-GDP <-> H+ + GMP + Calomide | cytosol | 2.7.8.26 | dqs_RS18270 | -
rxn04413 | GTP + Adenosyl cobinamide <-> GDP + H+ + Adenosyl cobinamide phosphate | cytosol | 2.7.1.156 | dqs_RS18250 | -
(S)-4-Amino-5-oxopentanoate 4,5-aminomutase | 5-Aminolevulinate <-> L-Glutamate1-semialdehyde | cytosol | 5.4.3.8 | dqs_RS17710 | -
L-glutamate-semialdehyde: NADP+ oxidoreductase(L-glutamyl-tRNA(Glu)-forming) | NADPH + H+ + L-Glutamyl-tRNA-Glu <-> NADP + L-Glutamate1-semialdehyde + tRNA-Glu | cytosol | 1.2.1.70 | dqs_RS05320 | -
L-Glutamate:tRNA(Glu) ligase (AMP-forming) | ATP + L-Glutamate + tRNA-Glu -> PPi + AMP + H+ + L-Glutamyl-tRNA-Glu | cytosol | 6.1.1.17, 6.1.1.24 | dqs_RS07870 | -
precorrin-8X methylmutase | 2 H+ + Cobalt-precorrin 8 <-> Cobyrinate | cytosol | 5.4.1.2, 5.4.99.60 | dqs_RS18120 | -
cobyrinate:L-glutamine amido-ligase (ADP-forming) | 2 H2O + 2 ATP + 2 L-Glutamine + Cobyrinate <-> 2 ADP + 2 Phosphate + 2 L-Glutamate + 2 H+ + Cob(II)yrinate diamide | cytosol | 6.3.5.11 | dqs_RS16515 | -
adenosylcobyric acid synthase (glutamine-hydrolysing) | 4 H2O + 4 ATP + 4 L-Glutamine + Adenosyl cobyrinate diamide <-> 4 ADP + 4 Phosphate + 4 L-Glutamate + 4 H+ + Adenosylcobyric acid | cytosol | 6.3.5.10 | dqs_RS18050 | -
adenosylcobyric acid:(R)-1-aminopropan-2-ol ligase (ADP-forming) | ATP + 1-Aminopropan-2-ol + Adenosylcobyric acid <-> ADP + Phosphate + H+ + Adenosyl cobinamide | cytosol | 6.3.1.10 | dqs_RS18055 | -
ATP:cobinamide Cobeta-adenosyltransferase | ATP + H+ + Cobinamide <-> Triphosphate + Adenosyl cobinamide | cytosol | 2.5.1.17 | dqs_RS18225 | -
ATP:cob(I)yrinic acid-a,c-diamide Cobeta-adenosyltransferase | ATP + H+ + Cob(I)yrinate diamide <-> Triphosphate + Adenosyl cobyrinate diamide | cytosol | 2.5.1.17 | dqs_RS18225 | -
cob(II)yrinic acid-a,c-diamide:FMN oxidoreductase | FMNH2 + 2 Cob(II)yrinate diamide <-> FMN + 3 H+ + 2 Cob(I)yrinate diamide | cytosol | 1.16.8.1 | dqs_RS18085 | -
Nicotinate-nucleotide:dimethylbenzimidazole phospho-D-ribosyltransferase | Nicotinate ribonucleotide + Dimethylbenzimidazole <-> H+ + Niacin + alpha-Ribazole 5'-phosphate | cytosol | 2.4.2.21 | dqs_RS18265 | -
alpha-ribazole 5-phosphate phosphatase | H2O + alpha-Ribazole 5'-phosphate -> Phosphate + alpha-Ribazole | cytosol | 3.1.3.73 | dqs_RS18275 | -
Precorrin 8X 11,12-methylmutase | 3 H+ + Precorrin 8 <-> Hydrogenobyrinate | cytosol | 5.4.1.2, 5.4.99.61 | dqs_RS18120 | -
S-Adenosyl-L-methionine:uroporphyrin-III C-methyltransferase | NAD + Precorrin 2 -> NADH + 2 H+ + Sirohydrochlorin | cytosol | 1.3.1.76 | - | -
sirohydrochlorin cobalt-lyase | Co2+ + Sirohydrochlorin <-> 2 H+ + Cobalt-precorrin 2 | cytosol | 4.99.1.3 | dqs_RS18115 | -
S-Adenosyl-L-methionine:uroporphyrin-III C-methyltransferase | Sirohydrochlorin + Fe2+ -> 2 H+ + Siroheme | cytosol | 4.99.1.4 | - | -

Subsystem: Porphyrin and chlorophyll metabolism